1196189.3 (emmamglass/PATHGENN): D-Alanine metabolism
Organism: Listeria monocytogenes serotype 1/2a str. 10-1046
4 reactions and 7 genes.
The model file names no subsystems; reactions are grouped by the subsystem or pathway that their identifiers have in BiGG, VMH, KEGG or MetaCyc, so a group may be only a fragment of its pathway.
The model names genes by KEGG entries, such as rrs:RoseRS_2559. These are probably homologs, not this organism's own genes.

- L-Alanine ⇌ D-Alanine in the cytosol. ALAR (EC 5.1.1.1), encoded by rrs:RoseRS_2559 or lmn:LM5578_0966.
- D-Alanine + (Ribitol phosphate)n + ATP ⇌ O-D-Alanyl-poly(ribitol phosphate) + PPi + AMP + H+ in the cytosol. D-Alanine:poly(ribitol phosphate) ligase (AMP-forming) (EC 6.1.1.13), encoded by lmo:lmo0972 or lmt:LMRG_02073.
- ATP + 2 D-Alanine → ADP + Phosphate + H+ + Ala-Ala in the cytosol. ALAALAr (EC 6.3.2.4), encoded by lmn:LM5578_0934 or emt:CPZ25_010890.
- 2-Oxoglutarate + D-Alanine ⇌ Pyruvate + D-Glutamate in the cytosol. D-Alanine Aminotransferase (EC 2.6.1.21), encoded by lmn:LM5578_1766.